AGORA2 Escherichia coli 8 2524: Squalene and cholesterol synthesis
Organism: Escherichia coli 8 2524
4 reactions and 7 genes.

1. Diphosphomevalonate Decarboxylase, Cytosol (DPMVDc)
   (R)-5-Diphosphomevalonate + ATP -> ADP + CO2 + Isopentenyl diphosphate + phosphate  (cytosol)
   Genes: WP_000137640.1
   MetaNetX MNXR68753

2. Isopentenyl-Diphosphate D-Isomerase (IPDDI), EC 5.3.3.2
   Isopentenyl diphosphate <-> Dimethylallyl diphosphate  (cytosol)
   Genes: WP_001192814.1 or BC58_RS08630
   Rhea 23287; KEGG R01123; MetaNetX MNXR100796

3. (2E,6E)-farnesyl-diphosphate diphosphate-lyase(alpha-farnesene-forming) (FDPDPL)
   Farnesyl diphosphate <-> alpha-Farnesene + Diphosphate  (cytosol)
   Genes: BC58_RS11465 or WP_001297933.1

4. Mevalonate Kinase (ATP) Cytosol (MEVK1c)
   ATP + (R)-mevalonate -> (R)-5-phosphonatomevalonate(3-) + ADP + H+  (cytosol)
   Genes: BC58_RS11100 or WP_001219315.1
   MetaNetX MNXR3507